Model Exported from COBRA Toolbox (emilpaulitz/PCM): Valine, leucine and isoleucine degradation
Organism: an organism or community that the file does not name
14 reactions and 45 genes.

1. L-Leucine:2-oxoglutarate aminotransferase, EC 2.6.1.42
   alpha-Ketoglutarate, 2-Oxoglutarate + L-Leucine <-> Glutamate + 4-Methyl-2-oxopentanoate  (chloroplast)
   Genes: GH714_016044 or lcl_JAAGAX010000013.1_prot_KAF2295642.1_3154 or lcl_JAAGAX010000018.1_prot_KAF2283812.1_1502

2. L-Valine:2-oxoglutarate aminotransferase, EC 2.6.1.42
   alpha-Ketoglutarate, 2-Oxoglutarate + L-Valine <-> Glutamate + 3-Methyl-2-oxobutanoate  (chloroplast)
   Genes: GH714_016044 or lcl_JAAGAX010000013.1_prot_KAF2295642.1_3154 or lcl_JAAGAX010000018.1_prot_KAF2283812.1_1502

3. L-Isoleucine:2-oxoglutarate aminotransferase, EC 2.6.1.42
   alpha-Ketoglutarate, 2-Oxoglutarate + H+, proton + L-Isoleucine <-> Glutamate + (S)-3-Methyl-2-oxopentanoic acid  (chloroplast)
   Genes: GH714_016044 or lcl_JAAGAX010000013.1_prot_KAF2295642.1_3154 or lcl_JAAGAX010000018.1_prot_KAF2283812.1_1502

4. enzyme N6-(dihydrolipoyl)lysine:NAD+ oxidoreductase, EC 1.8.1.4
   Nicotinamide adenine dinucleotide + Enzyme N6-(dihydrolipoyl)lysine <-> Nicotinamide adenine dinucleotide - reduced + H+, proton + Enzyme N6-(lipoyl)lysine  (chloroplast)
   Genes: (lcl_JAAGAX010000008.1_prot_KAF2304924.1_2105 or lcl_JAAGAX010000008.1_prot_KAF2304948.1_2081) and (lcl_JAAGAX010000006.1_prot_KAF2310324.1_1254 or lcl_JAAGAX010000006.1_prot_KAF2312702.1_45) and At2g35370 and lcl_JAAGAX010000009.1_prot_KAF2304345.1_727

5. acetyl-CoA:acetyl-CoA C-acetyltransferase, EC 2.3.1.16, 2.3.1.9
   2 [FA0705] CoA 2:0 [Acetyl coenzyme A] + 4 H+, proton <-> Coenzyme A + Acetoacetyl-CoA  (chloroplast)
   Genes: lcl_JAAGAX010000018.1_prot_KAF2284751.1_336
   Note: Evidence and GPR from Uniprot or BRENDA

6. acetyl-CoA:acetoacetyl-CoA C-acetyltransferase (thioester-hydrolysing, carboxymethyl-forming), EC 2.3.3.10
   H2O, water + [FA0705] CoA 2:0 [Acetyl coenzyme A] + Acetoacetyl-CoA -> Coenzyme A + (S)-3-Hydroxy-3-methylglutaryl-CoA  (chloroplast)
   Genes: Potri.003G120300 or Potri.001G111700 or Potri.003G120400
   Note: Evidence and GPR from Uniprot or BRENDA

7. (S)-3-hydroxy-3-methylglutaryl-CoA hydro-lyase (trans-3-methylglutaconyl-CoA-forming), EC 4.2.1.18
   (S)-3-Hydroxy-3-methylglutaryl-CoA -> H2O, water + 3-Methylglutaconyl-CoA  (chloroplast)
   Genes: Potri.001G153300 or Potri.003G080800
   Note: Evidence and GPR from Uniprot or BRENDA

8. (S)-3-hydroxyisobutyryl-CoA hydro-lyase, EC 4.2.1.17
   H2O, water + 2-Methylprop-2-enoyl-CoA <-> (S)-3-Hydroxyisobutyryl-CoA  (chloroplast)
   Genes: Naga_100220g12 or Naga_100034g21 or Naga_100466g3 or Naga_100113g7 or Naga_100196g7 or Naga_100268g10 or Naga_100001g38 or Naga_100006g36 or Naga_100006g32
   Note: Evidence and GPR from Uniprot or BRENDA

9. (S)-3-hydroxyisobutyryl-CoA hydrolase, EC 3.1.2.4
   H2O, water + (S)-3-Hydroxyisobutyryl-CoA -> Coenzyme A + 4 H+, proton + (S)-3-Hydroxyisobutyrate  (chloroplast)
   Genes: Potri.006G264200 or Potri.010G170200 or Potri.006G277300 or Potri.018G018800 or Potri.T131000 or Potri.018G004100 or Potri.T151600 or Potri.002G057700 or Potri.001G156900 or Potri.018G004200 or Potri.006G264250 or Potri.014G057400 or Potri.014G179000 or Potri.006G155700
   Note: Evidence and GPR from Uniprot or BRENDA

10. (2S,3S)-3-hydroxy-2-methylbutanoyl-CoA hydro-liase, EC 4.2.1.17
   (2S,3S)-3-Hydroxy-2-methylbutanoyl-CoA <-> H2O, water + 2-Methylbut-2-enoyl-CoA  (chloroplast)
   Genes: Naga_100220g12 or Naga_100034g21 or Naga_100466g3 or Naga_100113g7 or Naga_100196g7 or Naga_100268g10 or Naga_100001g38 or Naga_100006g36 or Naga_100006g32
   Note: Evidence and GPR from Uniprot or BRENDA

11. (S)-3-hydroxy-3-methylglutaryl-CoA acetoacetate-lyase (acetyl-CoA-forming), EC 4.1.3.4
   (S)-3-Hydroxy-3-methylglutaryl-CoA -> [FA0705] CoA 2:0 [Acetyl coenzyme A] + 4 H+, proton + Acetoacetate  (chloroplast)
   Genes: Potri.001G274100 or Potri.009G068600 or Potri.006G036800 or Potri.016G035100
   Note: Evidence and GPR from Uniprot or BRENDA

12. acetyl-CoA:propanoyl-CoA 2-C-acetyltransferase;, EC 2.3.1.16, 2.3.1.9
   [FA0705] CoA 2:0 [Acetyl coenzyme A] + Propanoyl-CoA <-> Coenzyme A + 2-Methylacetoacetyl-CoA  (chloroplast)
   Note: Evidence and GPR from Uniprot or BRENDA

13. 3-methylcrotonoyl-CoA:carbon-dioxide ligase (ADP-forming), EC 6.4.1.4
   Adenosine 5-triphosphate + Bicarbonate + 3-Methylcrotonyl-CoA -> Adenosine 5-diphosphate + Orthophosphate + 3-Methylglutaconyl-CoA  (chloroplast)
   Genes: lcl_JAAGAX010000013.1_prot_KAF2294761.1_1304 or lcl_JAAGAX010000013.1_prot_KAF2294762.1_1303
   Note: Imported from aragem model, gpr from Uniprot

14. methylmalonyl-CoA epimerase, EC 5.1.99.1
   (R)-Methylmalonyl-CoA -> (S)-Methylmalonyl-CoA  (chloroplast)
   Genes: Potri.018G056200
   Note: Evidence and GPR from Uniprot or BRENDA